PHAs Metabolism in Burkholderia gladioli
Subsystem of Burkholderia.gladioli_4_model (LanCong07/maize), a genome-scale metabolic model of Burkholderia gladioli. It holds 66 reactions and 1 gene.
The model file names no subsystems; reactions are grouped by the subsystem or pathway that their identifiers have in BiGG, VMH, KEGG or MetaCyc, so a group may be only a fragment of its pathway.

reaction | equation | compartment | EC | gene rule | PMID
ACSPHAC101: R 3 Hydroxyacid Acyl CoA Synthetase  C101 | 3 Hydroxy 4Z decenic acid + ATP + Coenzyme A => 3 Hydroxy 4Z decenoyl CoA + AMP + Diphosphate | cytosol | - | bin2_fa_14 | -
RECOAH26: 3 hydroxyacyl Coa dehydratase   R  3 hydroxy  4Z  decenyl CoA | 3 Hydroxy 4Z decenoyl CoA <=> 2 trans 4 cis decadienoyl CoA + H2O | cytosol | - | - | -
ACSPHAC40: R 3 Hydroxyacid Acyl CoA Synthetase  C40 | ATP + (R)-3-Hydroxybutanoate + Coenzyme A => (R)-3-Hydroxybutyryl-CoA + AMP + Diphosphate | cytosol | - | bin2_fa_14 | -
RHACOAR120: R  Hydroxyacyl CoANADP oxidoreductase | 3-Oxododecanoyl-CoA + H+ + Nicotinamide adenine dinucleotide phosphate - reduced <=> (R)-3-Hydroxydodecanoyl-CoA + Nicotinamide adenine dinucleotide phosphate | cytosol | - | - | -
RECOAH5: 3 hydroxyacyl Coa dehydratase   3R  3 hydroxydodecanoyl CoA | (R)-3-Hydroxydodecanoyl-CoA <=> Trans-Dodec-2-enoyl-CoA + H2O | cytosol | - | - | -
RHACOAE120: R hydroxy acyl CoA thioesterase  C120 | (R)-3-Hydroxydodecanoyl-CoA + H2O => 3 Hydroxydodecanoic acid + Coenzyme A + H+ | cytosol | - | - | -
ACSPHAC120: R 3 Hydroxyacid Acyl CoA Synthetase  C120 | 3 Hydroxydodecanoic acid + ATP + Coenzyme A => (R)-3-Hydroxydodecanoyl-CoA + AMP + Diphosphate | cytosol | - | bin2_fa_14 | -
RHACOARP100: R  Hydroxyacyl CoANADP oxidoreductase | 3 Oxophenyldecanoyl CoA + H+ + Nicotinamide adenine dinucleotide phosphate - reduced <=> 3 Hydroxyphenyldecanoyl CoA + Nicotinamide adenine dinucleotide phosphate | cytosol | - | - | -
RECOAH11: 3 hydroxyacyl Coa dehydratase   3R  3 hydroxyphenyldecanoyl CoA | 3 Hydroxyphenyldecanoyl CoA <=> H2O + Phenyl deca 2 enoyl CoA | cytosol | - | - | -
RHACOAEP100: R hydroxy phenyl acyl CoA thioesterase  Phenyl C100 | 3 Hydroxyphenyldecanoyl CoA + H2O => 3 Hydroxy 10 phenyldecanoic acid + Coenzyme A + H+ | cytosol | - | - | -
ACSPHACP100: R 3 Hydroxyacid Acyl CoA Synthetase  Phenyl C100 | 3 Hydroxy 10 phenyldecanoic acid + ATP + Coenzyme A => 3 Hydroxyphenyldecanoyl CoA + AMP + Diphosphate | cytosol | - | bin2_fa_14 | -
RHACOARP50: R  Hydroxyacyl CoANADP oxidoreductase | 3 Oxophenylpentanoyl CoA + H+ + Nicotinamide adenine dinucleotide phosphate - reduced <=> 3 Hydroxyphenylpentanoyl CoA + Nicotinamide adenine dinucleotide phosphate | cytosol | - | - | -
RECOAH16: 3 hydroxyacyl Coa dehydratase   3R  3 hydroxyphenylpentanoyl CoA | 3 Hydroxyphenylpentanoyl CoA <=> H2O + Phenyl pent 2 enoyl CoA | cytosol | - | - | -
RHACOAEP50: R hydroxy phenyl acyl CoA thioesterase  Phenyl C50 | 3 Hydroxyphenylpentanoyl CoA + H2O => 3 Hydroxy 5 phenylpentanoic acic + Coenzyme A + H+ | cytosol | - | - | -
ACSPHACP50: R 3 Hydroxyacid Acyl CoA Synthetase  Phenyl C50 | 3 Hydroxy 5 phenylpentanoic acic + ATP + Coenzyme A => 3 Hydroxyphenylpentanoyl CoA + AMP + Diphosphate | cytosol | - | bin2_fa_14 | -
RHACOARP60: R  Hydroxyacyl CoANADP oxidoreductase | 3 Oxophenylhexanoyl CoA + H+ + Nicotinamide adenine dinucleotide phosphate - reduced <=> 3 Hydroxyphenylhexanoyl CoA + Nicotinamide adenine dinucleotide phosphate | cytosol | - | - | -
RECOAH15: 3 hydroxyacyl Coa dehydratase   3R  3 hydroxyphenylhexanoyl CoA | 3 Hydroxyphenylhexanoyl CoA <=> H2O + Phenyl hexa 2 enoyl CoA | cytosol | - | - | -
RHACOAEP60: R hydroxy phenyl acyl CoA thioesterase  Phenyl C60 | 3 Hydroxyphenylhexanoyl CoA + H2O => 3 Hydroxy 6 phenylhexanoic acid + Coenzyme A + H+ | cytosol | - | - | -
ACSPHACP60: R 3 Hydroxyacid Acyl CoA Synthetase  Phenyl C60 | 3 Hydroxy 6 phenylhexanoic acid + ATP + Coenzyme A => 3 Hydroxyphenylhexanoyl CoA + AMP + Diphosphate | cytosol | - | bin2_fa_14 | -
RHACOARP70: R  Hydroxyacyl CoANADP oxidoreductase | 3 Oxophenylheptanoyl CoA + H+ + Nicotinamide adenine dinucleotide phosphate - reduced <=> 3 Hydroxyphenylheptanoyl CoA + Nicotinamide adenine dinucleotide phosphate | cytosol | - | - | -
RECOAH14: 3 hydroxyacyl Coa dehydratase   3R  3 hydroxyphenylheptanoyl CoA | 3 Hydroxyphenylheptanoyl CoA <=> H2O + Phenyl hepta 2 enoyl CoA | cytosol | - | - | -
RHACOAEP70: R hydroxy phenyl acyl CoA thioesterase  Phenyl C70 | 3 Hydroxyphenylheptanoyl CoA + H2O => 3 Hydroxy 7 phenylheptanoic acid + Coenzyme A + H+ | cytosol | - | - | -
ACSPHACP70: R 3 Hydroxyacid Acyl CoA Synthetase  Phenyl C70 | 3 Hydroxy 7 phenylheptanoic acid + ATP + Coenzyme A => 3 Hydroxyphenylheptanoyl CoA + AMP + Diphosphate | cytosol | - | bin2_fa_14 | -
RHACOARP80: R  Hydroxyacyl CoANADP oxidoreductase | 3 Oxophenyloctanoyl CoA + H+ + Nicotinamide adenine dinucleotide phosphate - reduced <=> 3 Hydroxyphenyloctanoyl CoA + Nicotinamide adenine dinucleotide phosphate | cytosol | - | - | -
RECOAH13: 3 hydroxyacyl Coa dehydratase   3R  3 hydroxyphenyloctanoyl CoA | 3 Hydroxyphenyloctanoyl CoA <=> H2O + Phenyl octa 2 enoyl CoA | cytosol | - | - | -
RHACOAEP80: R hydroxy phenyl acyl CoA thioesterase  Phenyl C80 | 3 Hydroxyphenyloctanoyl CoA + H2O => 3 Hydroxy 8 phenyloctanoic acid + Coenzyme A + H+ | cytosol | - | - | -
ACSPHACP80: R 3 Hydroxyacid Acyl CoA Synthetase  Phenyl C80 | 3 Hydroxy 8 phenyloctanoic acid + ATP + Coenzyme A => 3 Hydroxyphenyloctanoyl CoA + AMP + Diphosphate | cytosol | - | bin2_fa_14 | -
RHACOARP90: R  Hydroxyacyl CoANADP oxidoreductase | 3 Oxophenylnonanoyl CoA + H+ + Nicotinamide adenine dinucleotide phosphate - reduced <=> 3 Hydroxyphenylnonanoyl CoA + Nicotinamide adenine dinucleotide phosphate | cytosol | - | - | -
RECOAH12: 3 hydroxyacyl Coa dehydratase   3R  3 hydroxyphenylnonanoyl CoA | 3 Hydroxyphenylnonanoyl CoA <=> H2O + Phenyl nona 2 enoyl CoA | cytosol | - | - | -
RHACOAEP90: R hydroxy phenyl acyl CoA thioesterase  Phenyl C90 | 3 Hydroxyphenylnonanoyl CoA + H2O => 3 Hydroxy 9 phenylnonanoic acid + Coenzyme A + H+ | cytosol | - | - | -
ACSPHACP90: R 3 Hydroxyacid Acyl CoA Synthetase  Phenyl C90 | 3 Hydroxy 9 phenylnonanoic acid + ATP + Coenzyme A => 3 Hydroxyphenylnonanoyl CoA + AMP + Diphosphate | cytosol | - | bin2_fa_14 | -
ACSPHAC100: R 3 Hydroxyacid Acyl CoA Synthetase  C100 | 3 hydroxydecanoic acid + ATP + Coenzyme A => (R)-Hydroxydecanoyl-CoA + AMP + Diphosphate | cytosol | - | bin2_fa_14 | -
RHACOAE100: R hydroxy acyl CoA thioesterase  C100 | (R)-Hydroxydecanoyl-CoA + H2O => 3 hydroxydecanoic acid + Coenzyme A + H+ | cytosol | - | - | -
ACSPHAC121: R 3 Hydroxyacid Acyl CoA Synthetase  C121 | 3 Hydroxydodecanoic 5 en acid + ATP + Coenzyme A => (R)-Hydroxydodecanoyl-5-en-CoA + AMP + Diphosphate | cytosol | - | bin2_fa_14 | -
RHACOAE121: R hydroxy acyl CoA thioesterase  C121 | (R)-Hydroxydodecanoyl-5-en-CoA + H2O => 3 Hydroxydodecanoic 5 en acid + Coenzyme A + H+ | cytosol | - | - | -
ACSPHAC121d6: R 3 Hydroxyacid Acyl CoA Synthetase  C121d6 | 3 Hydroxydodecanoic 6 en acid + ATP + Coenzyme A => 3 hydroxy 6Z dodedecenyl CoA + AMP + Diphosphate | cytosol | - | bin2_fa_14 | -
RHACOAE121d6: R hydroxy acyl CoA thioesterase  C121d6 | 3 hydroxy 6Z dodedecenyl CoA + H2O => 3 Hydroxydodecanoic 6 en acid + Coenzyme A + H+ | cytosol | - | - | -
ACSPHAC140: R 3 Hydroxyacid Acyl CoA Synthetase  C140 | 3 Hydroxytetradecanoic acid + ATP + Coenzyme A => (R)-3-hydroxytetradecanoyl-coa + AMP + Diphosphate | cytosol | - | bin2_fa_14 | -
RHACOAE140: R hydroxy acyl CoA thioesterase  C140 | (R)-3-hydroxytetradecanoyl-coa + H2O => 3 Hydroxytetradecanoic acid + Coenzyme A + H+ | cytosol | - | - | -
ACSPHAC141: R 3 Hydroxyacid Acyl CoA Synthetase  C141 | 3 hydroxy cis myristol 7 en + ATP + Coenzyme A => (R)-3-hydroxy-cis-myristol-7-eoyl-CoA + AMP + Diphosphate | cytosol | - | bin2_fa_14 | -
RHACOAE141: R hydroxy acyl CoA thioesterase  C141 | (R)-3-hydroxy-cis-myristol-7-eoyl-CoA + H2O => 3 hydroxy cis myristol 7 en + Coenzyme A + H+ | cytosol | - | - | -
ACSPHAC141d5: R 3 Hydroxyacid Acyl CoA Synthetase  C141 | 3 hydroxy 5Z tetradecenic acid + ATP + Coenzyme A => 3 hydroxy 5Z tetradecenyl CoA + AMP + Diphosphate | cytosol | - | bin2_fa_14 | -
RHACOAE141d5: R hydroxy acyl CoA thioesterase  C141 | 3 hydroxy 5Z tetradecenyl CoA + H2O => 3 hydroxy 5Z tetradecenic acid + Coenzyme A + H+ | cytosol | - | - | -
ACSPHAC142: R 3 Hydroxyacid Acyl CoA Synthetase  C142 | 3 hydroxy 5Z 8Z tetradecedienic acid + ATP + Coenzyme A => 3 hydroxy 5Z 8Z tetradecedienyl CoA + AMP + Diphosphate | cytosol | - | bin2_fa_14 | -
RHACOAE142: R hydroxy acyl CoA thioesterase  C142 | 3 hydroxy 5Z 8Z tetradecedienyl CoA + H2O => 3 hydroxy 5Z 8Z tetradecedienic acid + Coenzyme A + H+ | cytosol | - | - | -
ACSPHAC160: R 3 Hydroxyacid Acyl CoA Synthetase  C160 | 3 Hydroxyhexadecanoic acid + ATP + Coenzyme A => 3 Hydroxyhexadecanoyl CoA + AMP + Diphosphate | cytosol | - | bin2_fa_14 | -
RHACOAE160: R hydroxy acyl CoA thioesterase  C160 | 3 Hydroxyhexadecanoyl CoA + H2O => 3 Hydroxyhexadecanoic acid + Coenzyme A + H+ | cytosol | - | - | -
ACSPHAC50: R 3 Hydroxyacid Acyl CoA Synthetase  C50 | 3 Hydroxypentanoic acid + ATP + Coenzyme A => 3 Hydroxpypentoyl CoA + AMP + Diphosphate | cytosol | - | bin2_fa_14 | -
RECOAH8: 3 hydroxyacyl Coa dehydratase   3R  3 hydroxypentanoyl CoA | 3 Hydroxpypentoyl CoA <=> H2O + Pent-2-enoyl-CoA | cytosol | - | - | -
RHACOAE50: R hydroxy acyl CoA thioesterase  C50 | 3 Hydroxpypentoyl CoA + H2O => 3 Hydroxypentanoic acid + Coenzyme A + H+ | cytosol | - | - | -
ACSPHAC60: R 3 Hydroxyacid Acyl CoA Synthetase  C60 | 3 hydroxyhexanoic acid + ATP + Coenzyme A => (R)-Hydroxyhexanoyl-CoA + AMP + Diphosphate | cytosol | - | bin2_fa_14 | -
RECOAH2: 3 hydroxyacyl Coa dehydratase   3R  3 hydroxyhexanoyl CoA | (R)-Hydroxyhexanoyl-CoA <=> H2O + Trans-Hex-2-enoyl-CoA | cytosol | - | - | -
RHACOAE60: R hydroxy acyl CoA thioesterase  C60 | (R)-Hydroxyhexanoyl-CoA + H2O => 3 hydroxyhexanoic acid + Coenzyme A + H+ | cytosol | - | - | -
ACSPHAC70: R 3 Hydroxyacid Acyl CoA Synthetase  C70 | 3 hydroxyheptanoic acid + ATP + Coenzyme A => 3 Hydroxyheptanoyl CoA + AMP + Diphosphate | cytosol | - | bin2_fa_14 | -
RHACOAE70: R hydroxy acyl CoA thioesterase  C70 | 3 Hydroxyheptanoyl CoA + H2O => 3 hydroxyheptanoic acid + Coenzyme A + H+ | cytosol | - | - | -
ACSPHAC80: R 3 Hydroxyacid Acyl CoA Synthetase  C80 | 3 hydroxyoctanoic acid + ATP + Coenzyme A => (R)-Hydroxyoctanoyl-CoA + AMP + Diphosphate | cytosol | - | bin2_fa_14 | -
RHACOAE80: R hydroxy acyl CoA thioesterase  C80 | (R)-Hydroxyoctanoyl-CoA + H2O => 3 hydroxyoctanoic acid + Coenzyme A + H+ | cytosol | - | - | -
ACSPHAC90: R 3 Hydroxyacid Acyl CoA Synthetase  C90 | 3 hydroxynonanoic acid + ATP + Coenzyme A => 3 Hydroxynonanoyl CoA + AMP + Diphosphate | cytosol | - | bin2_fa_14 | -
RHACOAE90: R hydroxy acyl CoA thioesterase  C90 | 3 Hydroxynonanoyl CoA + H2O => 3 hydroxynonanoic acid + Coenzyme A + H+ | cytosol | - | - | -
ACSPHACP40: R 3 Hydroxyacid Acyl CoA Synthetase  Phenyl C40 | 3 Hydroxyphenylbutanoic acid + ATP + Coenzyme A => 3 Hydroxyphenylbutanoyl CoA + AMP + Diphosphate | cytosol | - | bin2_fa_14 | -
RECOAH17: 3 hydroxyacyl Coa dehydratase   3R  3 hydroxyphenylbutanoyl CoA | 3 Hydroxyphenylbutanoyl CoA <=> H2O + 4 Phenyl but 2 enoyl CoA | cytosol | - | - | -
RHACOAEP40: R hydroxy phenyl acyl CoA thioesterase  Phenyl C40 | 3 Hydroxyphenylbutanoyl CoA + H2O => 3 Hydroxyphenylbutanoic acid + Coenzyme A + H+ | cytosol | - | - | -
ACSPHACT40: R 3 Hydroxyacid Acyl CoA Synthetase  Acetylthio C40 | 3 Hydroxy 4 acetylthiobutanoic acid + ATP + Coenzyme A => 3 Hydroxy 4 acetylthiobutanyl CoA + AMP + Diphosphate | cytosol | - | bin2_fa_14 | -
RHACOAET40: R hydroxy acetylthio acyl CoA thioesterase  Acetylthio C40 | 3 Hydroxy 4 acetylthiobutanyl CoA + H2O => 3 Hydroxy 4 acetylthiobutanoic acid + Coenzyme A + H+ | cytosol | - | - | -
ACSPHACT60: R 3 Hydroxyacid Acyl CoA Synthetase  Acetylthio C60 | 3 Hydroxy 6acetylthiohexanoic acid + ATP + Coenzyme A => 3 Hydroxy 6 acetylthiohexanoyl CoA + AMP + Diphosphate | cytosol | - | bin2_fa_14 | -
RHACOAET60: R hydroxy acetylthio acyl CoA thioesterase  Acetylthio C60 | 3 Hydroxy 6 acetylthiohexanoyl CoA + H2O => 3 Hydroxy 6acetylthiohexanoic acid + Coenzyme A + H+ | cytosol | - | - | -